One subsystem of 100 (emmaatlls/git_repository_emma), a genome-scale metabolic model of an organism or community that the file does not name: 18 reactions and 26 genes.
The model file names no subsystems; reactions are grouped by the subsystem or pathway that their identifiers have in BiGG, VMH, KEGG or MetaCyc, so a group may be only a fragment of its pathway.

1. 3-sulfino-alanine transaminase (irreversible), EC 2.6.1.1
   3-Sulfino-L-alanine + 2-Oxoglutarate + H+ <=> 3-Sulfinopyruvate + L-Glutamate  (cytosol)
   MetaNetX MNXR94980

2. Alanyl aminopeptidase (cys-gly), EC 3.4.11.1, 3.4.11.2, 3.4.11.23, 3.4.13.-, 3.4.13.18
   Cys Gly + H2O => L-Cysteine + Glycine  (cytosol)
   Genes: DNMBOK_00196 or DNMBOK_00854 or DNMBOK_01316 or DNMBOK_02069 or DNMBOK_02411 or DNMBOK_03658 or (DNMBOK_01301 and DNMBOK_03009)
   Rhea 28783, 28784; KEGG R00899; MetaNetX MNXR95828

3. Cysteine Desulfhydrase, EC 4.4.1.1, 4.4.1.28, 4.4.1.8
   L-Cysteine + H2O => Hydrogen sulfide + Ammonium + Pyruvate  (cytosol)
   Genes: DNMBOK_00222 or DNMBOK_01019
   Rhea 24931, 24932; KEGG R00782; MetaNetX MNXR96994

4. Cysteine synthase, EC 2.5.1.47, 2.5.1.65
   O-Acetyl-L-serine + Hydrogen sulfide => Acetate + L-Cysteine + H+  (cytosol)
   Genes: DNMBOK_01013 or DNMBOK_02168 or DNMBOK_04101
   Rhea 14829, 14830; KEGG R00897; MetaNetX MNXR97007

5. Cysteine desulfurase
   L-Cysteine <=> L-Alanine + Sulfur  (cytosol)
   Genes: DNMBOK_03658
   MetaNetX MNXR138195

6. Cysteine transaminase, EC 2.6.1.1, 2.6.1.3
   2-Oxoglutarate + L-Cysteine => L-Glutamate + Mercaptopyruvate  (cytosol)
   Genes: DNMBOK_01287
   Rhea 17441, 17442; KEGG R00895, R00896; MetaNetX MNXR96990

7. Cysteine synthase, EC 2.5.1.47, 2.5.1.65
   O-Acetyl-L-serine + Hydrogen sulfide => Acetate + L-Cysteine + H+  (cytosol)
   Genes: DNMBOK_04101
   Rhea 14829, 14830; KEGG R00897; MetaNetX MNXR97007

8. ASPA2
   3-Sulfino-L-alanine + 2-Oxoglutarate + H+ => 3-Sulfinopyruvate + L-Glutamate  (cytosol)
   Genes: DNMBOK_01287

9. D-cysteine desulfhydrase, EC 4.4.1.15
   D-Cysteine + H2O => Hydrogen sulfide + Ammonium + Pyruvate  (cytosol)
   Genes: DNMBOK_01525
   Rhea 11268, 11269; KEGG R01874; MetaNetX MNXR96992

10. Sulfate adenyltransferase, EC 2.7.7.4
   ATP + GTP + H2O + Sulfate => Adenosine 5'-phosphosulfate + GDP + Phosphate + Diphosphate  (cytosol)
   Genes: DNMBOK_01026
   MetaNetX MNXR104241

11. Adenylyl-sulfate kinase, EC 2.7.1.25
   Adenosine 5'-phosphosulfate + ATP => ADP + H+ + 3'-Phosphoadenylyl sulfate  (cytosol)
   Genes: DNMBOK_01026 or DNMBOK_04513
   Rhea 24152, 24153; KEGG R00509; MetaNetX MNXR95159

12. Phosphoadenylyl-sulfate reductase (thioredoxin), EC 1.8.4.8
   3'-Phosphoadenylyl sulfate + Reduced thioredoxin => 2 H+ + Adenosine 3',5'-bisphosphate + Sulfite + Oxidized thioredoxin  (cytosol)
   Genes: DNMBOK_00849 or DNMBOK_01154 or DNMBOK_02467 or DNMBOK_04096
   KEGG R02021; MetaNetX MNXR102376

13. 3',5'-bisphosphate nucleotidase, EC 3.1.3.7, 3.1.3.97
   H2O + Adenosine 3',5'-bisphosphate => AMP + Phosphate  (cytosol)
   Genes: DNMBOK_00945
   Rhea 10040, 10041; KEGG R00188; MetaNetX MNXR96321

14. Sulfite reductase (NADPH2), EC 1.8.1.2
   5 H+ + 3 NADPH + Sulfite => 3 H2O + Hydrogen sulfide + 3 NADP+  (cytosol)
   Genes: DNMBOK_01027 or DNMBOK_04754 or (DNMBOK_00753 and DNMBOK_01027)
   Rhea 13801, 13802; KEGG R00858; MetaNetX MNXR104650

15. Serine O-acetyltransferase, EC 2.3.1.30
   Acetyl-CoA + L-Serine <=> O-Acetyl-L-serine + CoA  (cytosol)
   Genes: DNMBOK_04100
   Rhea 24560, 24561; KEGG R00586; MetaNetX MNXR104275

16. Cysteine synthase  Thiosulfate, EC 2.5.1.47, 2.5.1.49, 4.2.99.8
   O-Acetyl-L-serine + Reduced thioredoxin + Thiosulfate => Acetate + L-Cysteine + H+ + Sulfite + Oxidized thioredoxin  (cytosol)
   Genes: DNMBOK_02168 or DNMBOK_04101
   KEGG R04859; MetaNetX MNXR95636

17. O-acetyl-L-serine sulfhydrylase, EC 2.5.1.47
   O-Acetyl-L-serine + Thiosulfate => Acetate + S-Sulfo-L-cysteine  (cytosol)
   Genes: DNMBOK_02168 or DNMBOK_04101
   Rhea 30891, 30892; KEGG R03132; MetaNetX MNXR95415

18. S-sulfo-L-cysteine sulfite lyase
   2 Reduced glutathione + S-Sulfo-L-cysteine => L-Cysteine + Oxidized glutathione + H+ + Sulfite  (cytosol)
   MetaNetX MNXR104299

Genes: DNMBOK_01026, DNMBOK_04513, DNMBOK_02168, DNMBOK_04101, DNMBOK_00196, DNMBOK_00854, DNMBOK_01316, DNMBOK_02069, DNMBOK_02411, DNMBOK_03658, DNMBOK_01301, DNMBOK_03009, DNMBOK_01287, DNMBOK_00945, DNMBOK_01525, DNMBOK_00222, DNMBOK_01019, DNMBOK_01013, DNMBOK_00849, DNMBOK_01154, DNMBOK_02467, DNMBOK_04096, DNMBOK_04100, DNMBOK_01027, DNMBOK_04754, DNMBOK_00753

Subsystem: Cysteine Metabolism